Citrate cycle (TCA cycle) in Kamptonema formosum PCC 10802
Subsystem of Oscillatoria_sp__PCC_10802_net_KBase_model (jackmeersman/ComputationalBiologyResearch), a genome-scale metabolic model of Kamptonema formosum PCC 10802. It holds 8 reactions and 9 genes.
The model file names no subsystems; reactions are grouped by the subsystem or pathway that their identifiers have in BiGG, VMH, KEGG or MetaCyc, so a group may be only a fragment of its pathway.

1. (S)-malate:NAD+ oxidoreductase (rxn00248_c0), EC 1.1.1.299, 1.1.1.37
   NAD + L-Malate <=> NADH + Oxaloacetate + H+  (cytosol_0)
   Genes: ((kb|g.30872.CDS.9487)) or ((kb|g.30872.CDS.9487))

2. acetyl CoA oxaloacetate C acetyltransferase thioester hydrolysing (rxn00256_c0), EC 2.3.3.1, 2.3.3.16, 2.3.3.3
   H2O + Acetyl-CoA + Oxaloacetate => CoA + H+ + Citrate  (cytosol_0)
   Genes: ((kb|g.30872.CDS.3701)) or ((kb|g.30872.CDS.4116 or kb|g.30872.CDS.4679))

3. citrate hydro lyase cis aconitate forming (rxn00974_c0), EC 4.2.1.3, 4.2.1.4
   Citrate <=> H2O + cis-Aconitate  (cytosol_0)
   Genes: kb|g.30872.CDS.467

4. isocitrate hydro lyase cis aconitate forming (rxn01388_c0), EC 4.2.1.3
   Isocitrate <=> H2O + cis-Aconitate  (cytosol_0)
   Genes: kb|g.30872.CDS.467

5. Succinate:CoA ligase (ADP-forming) (rxn00285_c0), EC 6.2.1.5
   ATP + CoA + Succinate <=> ADP + Phosphate + Succinyl-CoA  (cytosol_0)
   Genes: (kb|g.30872.CDS.5970) and (kb|g.30872.CDS.5070)

6. S malate hydro lyase fumarate forming (rxn00799_c0), EC 4.2.1.2
   L-Malate <=> H2O + Fumarate  (cytosol_0)
   Genes: kb|g.30872.CDS.9736

7. Isocitrate:NADP+ oxidoreductase (decarboxylating) (rxn01387_c0), EC 1.1.1.42
   NADP + Isocitrate <=> NADPH + H+ + Oxalosuccinate  (cytosol_0)
   Genes: kb|g.30872.CDS.9420

8. oxalosuccinate carboxy lyase 2 oxoglutarate forming (rxn00199_c0), EC 1.1.1.42, 4.1.1.-
   H+ + Oxalosuccinate => CO2 + 2-Oxoglutarate  (cytosol_0)
   Genes: kb|g.30872.CDS.9420

Genes: kb|g.30872.CDS.9420, kb|g.30872.CDS.9487, kb|g.30872.CDS.5970, kb|g.30872.CDS.5070, kb|g.30872.CDS.9736, kb|g.30872.CDS.467, kb|g.30872.CDS.3701, kb|g.30872.CDS.4116, kb|g.30872.CDS.4679